Folate biosynthesis - Enterobacter sp. R4-368
KEGG pathway enr00790
Organism: Enterobacter sp. R4-368 (Prokaryotes > Bacteria > Enterobacteria > Enterobacter)
The steps and any description are KEGG's general ones. This genome's genes are matched to them by orthology.
Class: Metabolism > Metabolism of cofactors and vitamins

## Tetrahydrofolate biosynthesis, GTP => THF (module M00126, complete in this genome)
1. GTP => Formamidopyrimidine nucleoside triphosphate. GTP + H2O <=> Formamidopyrimidine nucleoside triphosphate (R00428, EC 3.5.4.16). Catalysed by GTP cyclohydrolase IA: H650_06535.
2. Formamidopyrimidine nucleoside triphosphate => 2,5-Diaminopyrimidine nucleoside triphosphate. Formamidopyrimidine nucleoside triphosphate + H2O <=> 2,5-Diaminopyrimidine nucleoside triphosphate + Formate (R05046, EC 3.5.4.16). Catalysed by GTP cyclohydrolase IA: H650_06535.
3. 2,5-Diaminopyrimidine nucleoside triphosphate <=> 2,5-Diamino-6-(5'-triphosphoryl-3',4'-trihydroxy-2'-oxopentyl)-amino-4-oxopyrimidine (R05048, EC 3.5.4.16). Catalysed by GTP cyclohydrolase IA: H650_06535.
4. 2,5-Diamino-6-(5'-triphosphoryl-3',4'-trihydroxy-2'-oxopentyl)-amino-4-oxopyrimidine => 7,8-Dihydroneopterin 3'-triphosphate. 7,8-Dihydroneopterin 3'-triphosphate + H2O <=> 2,5-Diamino-6-(5'-triphosphoryl-3',4'-trihydroxy-2'-oxopentyl)-amino-4-oxopyrimidine (R04639, EC 3.5.4.16). Catalysed by GTP cyclohydrolase IA: H650_06535.
5. 7,8-Dihydroneopterin 3'-triphosphate => Dihydroneopterin phosphate. 7,8-Dihydroneopterin 3'-triphosphate + H2O <=> Dihydroneopterin phosphate + Diphosphate (R04638, EC 3.6.1.67). Catalysed by dihydroneopterin triphosphate diphosphatase: nudB (H650_05060), H650_07820.
6. Dihydroneopterin phosphate => 7,8-Dihydroneopterin. Reaction R04621. No gene is listed for this step.
Alternative to steps 5-6: 7,8-Dihydroneopterin 3'-triphosphate => 7,8-Dihydroneopterin. 7,8-Dihydroneopterin 3'-triphosphate + 3 H2O <=> 7,8-Dihydroneopterin + 3 Orthophosphate (R04620, EC 3.1.3.1). Catalysed by alkaline phosphatase: H650_20355.
7. 7,8-Dihydroneopterin => 6-(Hydroxymethyl)-7,8-dihydropterin. 7,8-Dihydroneopterin <=> Glycolaldehyde + 6-(Hydroxymethyl)-7,8-dihydropterin (R03504, EC 4.1.2.25). Catalysed by 7,8-dihydroneopterin aldolase/epimerase/oxygenase: folB (H650_11725).
8. 6-(Hydroxymethyl)-7,8-dihydropterin => 6-Hydroxymethyl-7,8-dihydropterin diphosphate. ATP + 6-(Hydroxymethyl)-7,8-dihydropterin <=> AMP + 6-Hydroxymethyl-7,8-dihydropterin diphosphate (R03503, EC 2.7.6.3). Catalysed by 2-amino-4-hydroxy-6-hydroxymethyldihydropteridine diphosphokinase: H650_19505.
9. From the product of step 7: 6-(Hydroxymethyl)-7,8-dihydropterin => Dihydropteroate. 6-(Hydroxymethyl)-7,8-dihydropterin + 4-Aminobenzoate <=> Dihydropteroate + H2O (R03066, EC 2.5.1.15). Catalysed by dihydropteroate synthase: folP (H650_12420).
10. From the product of step 8: 6-Hydroxymethyl-7,8-dihydropterin diphosphate => Dihydropteroate. 6-Hydroxymethyl-7,8-dihydropterin diphosphate + 4-Aminobenzoate <=> Diphosphate + Dihydropteroate (R03067, EC 2.5.1.15). Catalysed by dihydropteroate synthase: folP.
11. Dihydropteroate => Dihydrofolate. ATP + Dihydropteroate + L-Glutamate <=> ADP + Orthophosphate + Dihydrofolate (R02237, EC 6.3.2.12, 6.3.2.17). Catalysed by dihydrofolate synthase / folylpolyglutamate synthase: H650_07475.
12. Dihydrofolate <=> Tetrahydrofolate. Tetrahydrofolate + NAD+ <=> Dihydrofolate + NADH + H+ (R00936, EC 1.5.1.3). Catalysed by dihydrofolate reductase: folA (H650_19080). Alternatively: Tetrahydrofolate + NADP+ <=> Dihydrofolate + NADPH + H+ (R00939, EC 1.5.1.3). Catalysed by dihydrofolate reductase: folA.

## PreQ1 biosynthesis, GTP => 7-Aminomethyl-7-deazaguanine (module M00988, complete in this genome)
1. GTP => Formamidopyrimidine nucleoside triphosphate. Reaction R00428 (H650_06535), as in step 1 of module M00126.
2. Formamidopyrimidine nucleoside triphosphate => 2,5-Diaminopyrimidine nucleoside triphosphate. Reaction R05046 (H650_06535), as in step 2 of module M00126.
3. 2,5-Diaminopyrimidine nucleoside triphosphate => 2,5-Diamino-6-(5'-triphosphoryl-3',4'-trihydroxy-2'-oxopentyl)-amino-4-oxopyrimidine. Reaction R05048 (H650_06535), as in step 3 of module M00126.
4. 2,5-Diamino-6-(5'-triphosphoryl-3',4'-trihydroxy-2'-oxopentyl)-amino-4-oxopyrimidine => 7,8-Dihydroneopterin 3'-triphosphate. Reaction R04639 (H650_06535), as in step 4 of module M00126.
5. 7,8-Dihydroneopterin 3'-triphosphate => 6-Carboxy-5,6,7,8-tetrahydropterin. 7,8-Dihydroneopterin 3'-triphosphate + H2O <=> 6-Carboxy-5,6,7,8-tetrahydropterin + Acetaldehyde + Triphosphate (R09959, EC 4.1.2.50). Catalysed by 6-pyruvoyltetrahydropterin/6-carboxytetrahydropterin synthase: H650_20035.
6. 6-Carboxy-5,6,7,8-tetrahydropterin => 7-Carboxy-7-carbaguanine. 6-Carboxy-5,6,7,8-tetrahydropterin <=> 7-Carboxy-7-carbaguanine + Ammonia (R10002, EC 4.3.99.3). Catalysed by 7-carboxy-7-deazaguanine synthase: H650_20025.
7. 7-Carboxy-7-carbaguanine => 7-Cyano-7-carbaguanine. 2 ATP + Ammonia + 7-Carboxy-7-carbaguanine <=> 2 AMP + 2 Diphosphate + 7-Cyano-7-carbaguanine (R09978, EC 6.3.4.20). Catalysed by 7-cyano-7-deazaguanine synthase: H650_20715.
8. 7-Cyano-7-carbaguanine => 7-Aminomethyl-7-carbaguanine. 7-Aminomethyl-7-carbaguanine + 2 NADP+ <=> 7-Cyano-7-carbaguanine + 2 NADPH + 2 H+ (R07605, EC 1.7.1.13). Catalysed by 7-cyano-7-deazaguanine reductase: queF (H650_19940).

## Molybdenum cofactor biosynthesis, GTP => molybdenum cofactor (module M00880, complete in this genome)
1. GTP => (8S)-3',8-Cyclo-7,8-dihydroguanosine 5'-triphosphate. GTP + S-Adenosyl-L-methionine + Reduced acceptor <=> (8S)-3',8-Cyclo-7,8-dihydroguanosine 5'-triphosphate + 5'-Deoxyadenosine + L-Methionine + Acceptor (R09394, EC 4.1.99.22). Catalysed by GTP 3',8-cyclase: moaA (H650_22615).
2. (8S)-3',8-Cyclo-7,8-dihydroguanosine 5'-triphosphate => Precursor Z. (8S)-3',8-Cyclo-7,8-dihydroguanosine 5'-triphosphate + H2O <=> Precursor Z + Diphosphate (R11372, EC 4.6.1.17). Catalysed by cyclic pyranopterin monophosphate synthase: moaC (H650_22625).
3. Precursor Z => Molybdopterin. Precursor Z + 2 Thiocarboxy-[sulfur-carrier protein] <=> Molybdopterin + 2 Sulfur-carrier protein (R09395, EC 2.8.1.12). Catalysed by molybdopterin synthase catalytic subunit: moaE (H650_22635).
4. Molybdopterin => Adenylated molybdopterin. ATP + Molybdopterin <=> Diphosphate + Adenylated molybdopterin (R09726, EC 2.7.7.75). Catalysed by molybdopterin adenylyltransferase: H650_22620; molybdopterin adenylyltransferase: mogA (H650_18975).
5. Adenylated molybdopterin => Molybdoenzyme molybdenum cofactor. Adenylated molybdopterin + Molybdate <=> Molybdoenzyme molybdenum cofactor + AMP + H2O (R09735, EC 2.10.1.1). Catalysed by molybdopterin molybdotransferase: H650_22900.

## Further reactions
GTP => 2,5-Diamino-6-(5-phospho-D-ribosylamino)pyrimidin-4(3H)-one. GTP + 4 H2O <=> Formate + 2,5-Diamino-6-(5-phospho-D-ribosylamino)pyrimidin-4(3H)-one + 2 Orthophosphate (R00425, EC 3.5.4.25). Catalysed by GTP cyclohydrolase II: ribA (H650_01925).
7,8-Dihydroneopterin 3'-triphosphate => 6-Pyruvoyltetrahydropterin. 7,8-Dihydroneopterin 3'-triphosphate <=> 6-Pyruvoyltetrahydropterin + Triphosphate (R04286, EC 4.2.3.12). Catalysed by 6-pyruvoyltetrahydropterin/6-carboxytetrahydropterin synthase: H650_20035.
7,8-Dihydroneopterin => 7,8-Dihydroxanthopterin. 7,8-Dihydroneopterin + Oxygen <=> 7,8-Dihydroxanthopterin + Formate + Glycolaldehyde (R11037, EC 1.13.11.81). Catalysed by 7,8-dihydroneopterin aldolase/epimerase/oxygenase: folB.
7,8-Dihydroneopterin <=> 7,8-Dihydromonapterin (R11073, EC 5.1.99.8). Catalysed by 7,8-dihydroneopterin aldolase/epimerase/oxygenase: folB.
Dihydrofolate <=> Folate. Dihydrofolate + NAD+ <=> Folate + NADH + H+ (R02235, EC 1.5.1.3). Catalysed by dihydrofolate reductase: folA.
Folate => Tetrahydrofolate. Tetrahydrofolate + 2 NAD+ <=> Folate + 2 NADH + 2 H+ (R00937, EC 1.5.1.3). Catalysed by dihydrofolate reductase: folA.
Tetrahydrofolate <=> THF-L-glutamate. ATP + Tetrahydrofolate + L-Glutamate <=> ADP + Orthophosphate + THF-L-glutamate (R00942, EC 6.3.2.17). Catalysed by dihydrofolate synthase / folylpolyglutamate synthase: H650_07475.
Folate => Tetrahydrofolate. Tetrahydrofolate + 2 NADP+ <=> Folate + 2 NADPH + 2 H+ (R00940, EC 1.5.1.3). Catalysed by dihydrofolate reductase: folA.
Dihydrofolate <=> Folate. Dihydrofolate + NADP+ <=> Folate + NADPH + H+ (R02236, EC 1.5.1.3). Catalysed by dihydrofolate reductase: folA.
7,8-Dihydrobiopterin => Tetrahydrobiopterin. Tetrahydrobiopterin + NADP+ <=> 7,8-Dihydrobiopterin + NADPH + H+ (R11765, EC 1.5.1.3). Catalysed by dihydrofolate reductase: folA.
Molybdoenzyme molybdenum cofactor => Guanylyl molybdenum cofactor. Molybdoenzyme molybdenum cofactor + GTP <=> Guanylyl molybdenum cofactor + Diphosphate (R11581, EC 2.7.7.77). Catalysed by molybdenum cofactor guanylyltransferase: H650_15295.
Chorismate => 4-Amino-4-deoxychorismate. Chorismate + L-Glutamine <=> 4-Amino-4-deoxychorismate + L-Glutamate (R01716, EC 2.6.1.85). Catalysed by para-aminobenzoate synthetase component II: H650_13270; para-aminobenzoate synthetase component I: pabB (H650_04780).
4-Amino-4-deoxychorismate => 4-Aminobenzoate. 4-Amino-4-deoxychorismate <=> 4-Aminobenzoate + Pyruvate (R05553, EC 4.1.3.38). Catalysed by 4-amino-4-deoxychorismate lyase: H650_24580.
THF-polyglutamate <=> THF-polyglutamate. ATP + THF-polyglutamate(n) + L-Glutamate <=> ADP + Orthophosphate + THF-polyglutamate(n+1) (R04241, EC 6.3.2.17). Catalysed by dihydrofolate synthase / folylpolyglutamate synthase: H650_07475.

## Compounds on the reference map, across all species
GTP; Tetrahydrofolate; 5-Phospho-alpha-D-ribose 1-diphosphate; 4-Hydroxybenzoate; Chorismate; Glycolaldehyde; Dihydrobiopterin; Tetrahydrobiopterin; Dihydrofolate; Folate; 4-Aminobenzoate; Sepiapterin; Dihydropteroate; 5,6,7,8-Tetrahydromethanopterin; 6-(Hydroxymethyl)-7,8-dihydropterin; 2,5-Diamino-6-(5-phospho-D-ribosylamino)pyrimidin-4(3H)-one; Pyrimidodiazepine; 7,8-Dihydrobiopterin; THF-polyglutamate; 6-Pyruvoyltetrahydropterin; 6-Lactoyl-5,6,7,8-tetrahydropterin; 6-Hydroxymethyl-7,8-dihydropterin diphosphate; 7,8-Dihydroneopterin; 7,8-Dihydroneopterin 3'-triphosphate; Formamidopyrimidine nucleoside triphosphate; 2,5-Diaminopyrimidine nucleoside triphosphate; Molybdopterin; Dihydroneopterin phosphate; Neopterin; 7,8-Dihydromethanopterin; 2,5-Diamino-6-(5'-triphosphoryl-3',4'-trihydroxy-2'-oxopentyl)-amino-4-oxopyrimidine; Biopterin; THF-L-glutamate; 4-Amino-4-deoxychorismate; 4a-Hydroxytetrahydrobiopterin; 7-Cyano-7-carbaguanine; 7-Aminomethyl-7-carbaguanine; Molybdoenzyme molybdenum cofactor; Precursor Z; Tetrahydrosarcinapterin; Adenylated molybdopterin; Guanylyl molybdenum cofactor; 6-Carboxy-5,6,7,8-tetrahydropterin; 7-Carboxy-7-carbaguanine; L-threo-Tetrahydrobiopterin; 4-(beta-D-Ribofuranosyl)aniline 5'-phosphate; N-[(7,8-Dihydropterin-6-yl)methyl]-4-(beta-D-ribofuranosyl)aniline 5'-phosphate; 7,8-Dihydroneopterin 2'-phosphate; 7,8-Dihydroneopterin 2',3'-cyclic phosphate; 5,6,7,8-Tetrahydromonapterin; 7,8-Dihydromonapterin; 7,8-Dihydroxanthopterin; 7,8-Dihydromonapterin 3'-triphosphate; 4-(beta-D-Ribofuranosyl)phenol 5'-phosphate; (8S)-3',8-Cyclo-7,8-dihydroguanosine 5'-triphosphate; Cytidylyl molybdenum cofactor; Thio-molybdenum cofactor; 6-(1'-Hydroxy-2'-oxopropyl)-tetrahydropterin

## Modules complete in this genome
Tetrahydrofolate biosynthesis, GTP => THF (M00126)
Molybdenum cofactor biosynthesis, GTP => molybdenum cofactor (M00880)
PreQ1 biosynthesis, GTP => 7-Aminomethyl-7-deazaguanine (M00988)

## Related pathways
Purine metabolism; Benzoate degradation; Phenylalanine, tyrosine and tryptophan biosynthesis; One carbon pool by folate; Methane metabolism
